Carbohydrates and related molecules in Actinomyces meyeri W712
Subsystem of EMBL GEMs Actinomyces meyeri W712, a genome-scale metabolic model of Actinomyces meyeri W712. It holds 3 reactions and 2 genes.
The model file names no subsystems; reactions are grouped by the subsystem or pathway that their identifiers have in BiGG, VMH, KEGG or MetaCyc, so a group may be only a fragment of its pathway.

- L-Arabinose + H+ + NADPH <=> NADP+ + L Arabinitol in the cytosol. Arabinose reductase (EC 1.1.1.2, 1.1.1.21), encoded by WP_050695678.1.
- ATP + 2-Inosose => ADP + Dihydroxyacetone phosphate + 2 H+ + Malonate semialdehyde in the cytosol. Inositol catabolic reactions  lumped, no gene assigned.
- 2 H2O + Dextrin => 2 D-Glucose in the cytosol. Maltodextrin glucosidase  dextrin, encoded by WP_050695838.1.